filtered-Reactions.tbl (DriesClose/Validation-PaRMMoSaHN): sitosterol degradation to androstenedione
Organism: an organism or community that the file does not name
22 reactions and 2 genes.

- CoA + 3-Oxoadipyl-CoA -> Acetyl-CoA + Succinyl-CoA in the cytosol. Succinyl-CoA:acetyl-CoA C-acyltransferase (EC 2.3.1.9, 2.3.1.16), encoded by KDHFCO_04870 or KDHFCO_10185.
- Acetyl-CoA + Propionyl-CoA <-> CoA + 2-Methylacetoacetyl-CoA in the cytosol. acetyl-CoA:propanoyl-CoA 2-C-acetyltransferase (EC 2.3.1.9, 2.3.1.16), encoded by KDHFCO_04870 or KDHFCO_10185.
- Acetyl-CoA + Butyryl-CoA <-> CoA + 3-Oxohexanoyl-CoA in the cytosol. butanoyl-CoA:acetyl-CoA C-butanoyltransferase (EC 2.3.1.9, 2.3.1.16), encoded by KDHFCO_04870 or KDHFCO_10185.
- Acetyl-CoA + Octanoyl-CoA <-> CoA + 3-Oxodecanoyl-CoA in the cytosol. Octanoyl-CoA:acetyl-CoA C-acyltransferase (EC 2.3.1.9, 2.3.1.16), encoded by KDHFCO_04870 or KDHFCO_10185.
- Acetyl-CoA + Myristoyl-CoA <-> CoA + 3-Oxopalmitoyl-CoA in the cytosol. myristoyl-CoA:acetylCoA C-myristoyltransferase (EC 2.3.1.9, 2.3.1.16), encoded by KDHFCO_04870 or KDHFCO_10185.
- Acetyl-CoA + Decanoyl-CoA <-> CoA + 3-Oxododecanoyl-CoA in the cytosol. Decanoyl-CoA:acetyl-CoA C-acyltransferase (EC 2.3.1.9, 2.3.1.16), encoded by KDHFCO_04870 or KDHFCO_10185.
- Acetyl-CoA + Hexanoyl-CoA <-> CoA + 3-Oxooctanoyl-CoA in the cytosol. Hexanoyl-CoA:acetyl-CoA C-acyltransferase (EC 2.3.1.9, 2.3.1.16), encoded by KDHFCO_04870 or KDHFCO_10185.
- CoA + Benzoyl acetyl-CoA <-> H+ + Acetyl-CoA + Benzoyl-CoA in the cytosol. rxn03796 (EC 2.3.1.9, 2.3.1.16), encoded by KDHFCO_04870 or KDHFCO_10185.
- Acetyl-CoA + Acyl-CoA <-> CoA + 3-Oxoacyl-CoA in the cytosol. Acyl-CoA:acetyl-CoA C-acyltransferase (EC 2.3.1.9, 2.3.1.16), encoded by KDHFCO_04870 or KDHFCO_10185.
- Acetyl-CoA + Lauroyl-CoA <-> CoA + 3-Oxotetradecanoyl-CoA in the cytosol. Lauroyl-CoA:acetyl-CoA C-acyltransferase (EC 2.3.1.9, 2.3.1.16), encoded by KDHFCO_04870 or KDHFCO_10185.
- Acetyl-CoA + OPC6-CoA <-> CoA + 3-Oxo-OPC8-CoA in the cytosol. rxn07681 (EC 2.3.1.9, 2.3.1.16), encoded by KDHFCO_04870 or KDHFCO_10185.
- Acetyl-CoA + OPC4-CoA <-> CoA + 3-Oxo-OPC6-CoA in the cytosol. rxn07685 (EC 2.3.1.9, 2.3.1.16), encoded by KDHFCO_04870 or KDHFCO_10185.
- Acetyl-CoA + (+)-7-Isojasmonic acid CoA <-> CoA + 3-Oxo-OPC4-CoA in the cytosol. rxn07689 (EC 2.3.1.9, 2.3.1.16), encoded by KDHFCO_04870 or KDHFCO_10185.
- Acetyl-CoA + (4Z,7Z,10Z,13Z,16Z,19Z)-Docosahexaenoyl-CoA <-> CoA + (6Z,9Z,12Z,15Z,18Z,21Z)-3-Oxotetracosahexa-6,9,12,15,18,21-enoyl-CoA in the cytosol. rxn07727 (EC 2.3.1.9, 2.3.1.16), encoded by KDHFCO_04870 or KDHFCO_10185.
- Acetyl-CoA + (4Z,7Z,10Z,13Z,16Z)-Docosapentaenoyl-CoA <-> CoA + (6Z,9Z,12Z,15Z,18Z)-3-Oxotetracosapenta-6,9,12,15,18-enoyl-CoA in the cytosol. rxn07743 (EC 2.3.1.9, 2.3.1.16), encoded by KDHFCO_04870 or KDHFCO_10185.
- CoA + 7-Methyl-3-oxo-6-octenoyl-CoA <-> Acetyl-CoA + 5-Methylhex-4-enoyl-CoA in the cytosol. 7-methyl-3-oxo-6-octenoyl-CoA:acetyl-CoA C-acyltransferase (EC 2.3.1.9, 2.3.1.16), encoded by KDHFCO_04870 or KDHFCO_10185.
- CoA + 5-Methyl-3-oxo-4-hexenoyl-CoA <-> H+ + Acetyl-CoA + Dimethylacryloyl-CoA in the cytosol. 3-methylcrotonyl-CoA:acetyl-CoA C-acyltransferase (EC 2.3.1.9, 2.3.1.16), encoded by KDHFCO_04870 or KDHFCO_10185.
- CoA + 3-Oxostearoyl-CoA -> H+ + Acetyl-CoA + Palmitoyl-CoA in the cytosol. 3-ketoacyl-CoA thiolase (EC 2.3.1.9, 2.3.1.16), encoded by KDHFCO_04870 or KDHFCO_10185.
- Propionyl-CoA + Choloyl-CoA <-> CoA + 3alpha,7alpha,12alpha-Trihydroxy-5beta-24-oxocholestanoyl-CoA in the cytosol. 3alpha,7alpha,12alpha-trihydroxy-5beta-cholanoyl-CoA:propanoyl-CoA C-acyltransferase (EC 2.3.1.176, 2.3.1.154), encoded by KDHFCO_10185.
- CoA + 3alpha,7alpha-Dihydroxy-5beta-24-oxocholestanoyl-CoA -> Propionyl-CoA + Chenodeoxyglycocholoyl-CoA in the cytosol. acetyl-CoA C-acyltransferase, putative / 3-ketoacyl-CoA thiolase, putative (EC 2.3.1.9, 2.3.1.16), encoded by KDHFCO_04870 or KDHFCO_10185.
- Propionyl-CoA + 4,8,12-Trimethyltridecanoyl-CoA <-> CoA + 3-Oxopristanoyl-CoA in the cytosol. 4,8,12-Trimethyltridecanoyl-CoA:propanoyl-CoA C2-4,8,12-trimethyltridecanoyltransferase (EC 2.3.1.176, 2.3.1.154), encoded by KDHFCO_10185.
- Propionyl-CoA + Chenodeoxycholoyl-CoA <-> CoA + 3alpha,7alpha-Dihydroxy-5beta-24-oxocholestanoyl-CoA in the cytosol. Propanoyl-CoA:acetyl-CoA C-acyltransferase (EC 2.3.1.176, 2.3.1.154), encoded by KDHFCO_10185.